Pathway: Biosynthesis of secondary metabolites - Ferruginibacter albus (part 1 of 2)
KEGG pathway fei01110
Organism: Ferruginibacter albus (Prokaryotes > Bacteria > Bacteroidota > Ferruginibacter)
The steps and any description are KEGG's general ones. This genome's genes are matched to them by orthology.
Class: Pathway map

## Valine/isoleucine biosynthesis, pyruvate => valine / 2-oxobutanoate => isoleucine (module M00019, complete in this genome)
(1) Pyruvate <=> (S)-2-Acetolactate. (S)-2-Acetolactate + CO2 <=> 2 Pyruvate (R00226, EC 2.2.1.6). Catalysed by acetolactate synthase I/II/III large subunit: ilvB (K9M53_04835); acetolactate synthase I/III small subunit: ilvN (K9M53_04845).
(2) (S)-2-Acetolactate <=> 3-Hydroxy-3-methyl-2-oxobutanoic acid (R05071, EC 1.1.1.86). Catalysed by ketol-acid reductoisomerase: ilvC (K9M53_04855).
(3) 3-Hydroxy-3-methyl-2-oxobutanoic acid <=> (R)-2,3-Dihydroxy-3-methylbutanoate. (R)-2,3-Dihydroxy-3-methylbutanoate + NADP+ <=> 3-Hydroxy-3-methyl-2-oxobutanoic acid + NADPH + H+ (R04440, EC 1.1.1.86). Catalysed by ketol-acid reductoisomerase: ilvC.
Alternative to steps 2-3: (S)-2-Acetolactate => (R)-2,3-Dihydroxy-3-methylbutanoate. (R)-2,3-Dihydroxy-3-methylbutanoate + NADP+ <=> (S)-2-Acetolactate + NADPH + H+ (R04439, EC 1.1.1.86). Catalysed by ketol-acid reductoisomerase: ilvC.
(4) (R)-2,3-Dihydroxy-3-methylbutanoate <=> 3-Methyl-2-oxobutanoic acid. (R)-2,3-Dihydroxy-3-methylbutanoate <=> 3-Methyl-2-oxobutanoic acid + H2O (R04441, EC 4.2.1.9). Catalysed by dihydroxy-acid dehydratase: ilvD (K9M53_04820).
(5) 3-Methyl-2-oxobutanoic acid <=> L-Valine. L-Valine + 2-Oxoglutarate <=> 3-Methyl-2-oxobutanoic acid + L-Glutamate (R01214, EC 2.6.1.42). Catalysed by branched-chain amino acid aminotransferase: K9M53_02620, pabC (K9M53_09035).
(6) New starting compound: 2-Oxobutanoate <=> (S)-2-Aceto-2-hydroxybutanoate. Pyruvate + 2-Oxobutanoate <=> (S)-2-Aceto-2-hydroxybutanoate + CO2 (R08648, EC 2.2.1.6). Catalysed by acetolactate synthase I/II/III large subunit: ilvB; acetolactate synthase I/III small subunit: ilvN.
(7) (S)-2-Aceto-2-hydroxybutanoate <=> (R)-3-Hydroxy-3-methyl-2-oxopentanoate (R05069, EC 1.1.1.86). Catalysed by ketol-acid reductoisomerase: ilvC.
(8) (R)-3-Hydroxy-3-methyl-2-oxopentanoate <=> (R)-2,3-Dihydroxy-3-methylpentanoate. (R)-2,3-Dihydroxy-3-methylpentanoate + NADP+ <=> (R)-3-Hydroxy-3-methyl-2-oxopentanoate + NADPH + H+ (R05068, EC 1.1.1.86). Catalysed by ketol-acid reductoisomerase: ilvC.
(9) (R)-2,3-Dihydroxy-3-methylpentanoate <=> (S)-3-Methyl-2-oxopentanoic acid. (R)-2,3-Dihydroxy-3-methylpentanoate <=> (S)-3-Methyl-2-oxopentanoic acid + H2O (R05070, EC 4.2.1.9). Catalysed by dihydroxy-acid dehydratase: ilvD.
(10) (S)-3-Methyl-2-oxopentanoic acid <=> L-Isoleucine. L-Isoleucine + 2-Oxoglutarate <=> (S)-3-Methyl-2-oxopentanoic acid + L-Glutamate (R02199, EC 2.6.1.42). Catalysed by branched-chain amino acid aminotransferase: K9M53_02620, pabC.

## Histidine biosynthesis, PRPP => histidine (module M00026, complete in this genome)
(1) 5-Phospho-alpha-D-ribose 1-diphosphate <=> 1-(5-Phospho-D-ribosyl)-ATP. 1-(5-Phospho-D-ribosyl)-ATP + Diphosphate <=> ATP + 5-Phospho-alpha-D-ribose 1-diphosphate (R01071, EC 2.4.2.17). Catalysed by ATP phosphoribosyltransferase: hisG (K9M53_11200).
(2) 1-(5-Phospho-D-ribosyl)-ATP <=> Phosphoribosyl-AMP. 1-(5-Phospho-D-ribosyl)-ATP + H2O <=> Phosphoribosyl-AMP + Diphosphate (R04035, EC 3.6.1.31). Catalysed by phosphoribosyl-AMP cyclohydrolase / phosphoribosyl-ATP pyrophosphohydrolase: hisIE (K9M53_11160).
(3) Phosphoribosyl-AMP <=> 5-(5-Phospho-D-ribosylaminoformimino)-1-(5-phosphoribosyl)-imidazole-4-carboxamide. Phosphoribosyl-AMP + H2O <=> 5-(5-Phospho-D-ribosylaminoformimino)-1-(5-phosphoribosyl)-imidazole-4-carboxamide (R04037, EC 3.5.4.19). Catalysed by phosphoribosyl-AMP cyclohydrolase / phosphoribosyl-ATP pyrophosphohydrolase: hisIE.
(4) 5-(5-Phospho-D-ribosylaminoformimino)-1-(5-phosphoribosyl)-imidazole-4-carboxamide <=> N-(5'-Phospho-D-1'-ribulosylformimino)-5-amino-1-(5''-phospho-D-ribosyl)-4-imidazolecarboxamide (R04640, EC 5.3.1.16). Catalysed by phosphoribosylformimino-5-aminoimidazole carboxamide ribotide isomerase: hisA (K9M53_11175).
(5) N-(5'-Phospho-D-1'-ribulosylformimino)-5-amino-1-(5''-phospho-D-ribosyl)-4-imidazolecarboxamide <=> D-erythro-1-(Imidazol-4-yl)glycerol 3-phosphate. N-(5'-Phospho-D-1'-ribulosylformimino)-5-amino-1-(5''-phospho-D-ribosyl)-4-imidazolecarboxamide + L-Glutamine <=> D-erythro-1-(Imidazol-4-yl)glycerol 3-phosphate + 1-(5'-Phosphoribosyl)-5-amino-4-imidazolecarboxamide + L-Glutamate (R04558, EC 4.3.2.10). Catalysed by imidazole glycerol-phosphate synthase subunit HisF: hisF (K9M53_11170); imidazole glycerol-phosphate synthase subunit HisH: hisH (K9M53_11180).
(6) D-erythro-1-(Imidazol-4-yl)glycerol 3-phosphate <=> 3-(Imidazol-4-yl)-2-oxopropyl phosphate. D-erythro-1-(Imidazol-4-yl)glycerol 3-phosphate <=> 3-(Imidazol-4-yl)-2-oxopropyl phosphate + H2O (R03457, EC 4.2.1.19). Catalysed by imidazoleglycerol-phosphate dehydratase / histidinol-phosphatase: hisB (K9M53_11185).
(7) 3-(Imidazol-4-yl)-2-oxopropyl phosphate <=> L-Histidinol phosphate. L-Histidinol phosphate + 2-Oxoglutarate <=> 3-(Imidazol-4-yl)-2-oxopropyl phosphate + L-Glutamate (R03243, EC 2.6.1.9). Catalysed by histidinol-phosphate aminotransferase: hisC (K9M53_11190).
(8) L-Histidinol phosphate <=> L-Histidinol. L-Histidinol phosphate + H2O <=> L-Histidinol + Orthophosphate (R03013, EC 3.1.3.15). Catalysed by imidazoleglycerol-phosphate dehydratase / histidinol-phosphatase: hisB.
(9) L-Histidinol <=> L-Histidinal. L-Histidinol + NAD+ <=> L-Histidinal + NADH + H+ (R03012, EC 1.1.1.23). Catalysed by histidinol dehydrogenase: hisD (K9M53_11195).
(10) L-Histidinal <=> L-Histidine. L-Histidinal + H2O + NAD+ <=> L-Histidine + NADH + H+ (R01163, EC 1.1.1.23). Catalysed by histidinol dehydrogenase: hisD.

## Heme biosynthesis, plants and bacteria, glutamate => heme (module M00121, complete in this genome)
(1) L-Glutamate <=> L-Glutamyl-tRNA(Glu). tRNA(Glu) + L-Glutamate + ATP <=> L-Glutamyl-tRNA(Glu) + Diphosphate + AMP (R05578, EC 6.1.1.17). Catalysed by glutamyl-tRNA synthetase: gltX (K9M53_03460).
(2) L-Glutamyl-tRNA(Glu) <=> (S)-4-Amino-5-oxopentanoate. L-Glutamyl-tRNA(Glu) + NADPH + H+ <=> (S)-4-Amino-5-oxopentanoate + tRNA(Glu) + NADP+ (R04109, EC 1.2.1.70). Catalysed by glutamyl-tRNA reductase: hemA (K9M53_13615).
(3) (S)-4-Amino-5-oxopentanoate <=> 5-Aminolevulinate. 5-Aminolevulinate <=> (S)-4-Amino-5-oxopentanoate (R02272, EC 5.4.3.8). Catalysed by glutamate-1-semialdehyde 2,1-aminomutase: K9M53_13115, hemL (K9M53_13585).
(4) 5-Aminolevulinate <=> Porphobilinogen. 2 5-Aminolevulinate <=> Porphobilinogen + 2 H2O (R00036, EC 4.2.1.24). Catalysed by porphobilinogen synthase: hemB (K9M53_13590).
(5) Porphobilinogen <=> Hydroxymethylbilane. 4 Porphobilinogen + H2O <=> Hydroxymethylbilane + 4 Ammonia (R00084, EC 2.5.1.61). Catalysed by hydroxymethylbilane synthase: hemC (K9M53_13610).
(6) Hydroxymethylbilane <=> Uroporphyrinogen III. Hydroxymethylbilane <=> Uroporphyrinogen III + H2O (R03165, EC 4.2.1.75). Catalysed by uroporphyrinogen-III synthase: K9M53_13605, K9M53_14065.
(7) Uroporphyrinogen III <=> Coproporphyrinogen III. Uroporphyrinogen III <=> Coproporphyrinogen III + 4 CO2 (R03197, EC 4.1.1.37). Catalysed by uroporphyrinogen decarboxylase: hemE (K9M53_13600).
(8) Coproporphyrinogen III <=> Protoporphyrinogen IX. Coproporphyrinogen III + Oxygen <=> Protoporphyrinogen IX + 2 CO2 + 2 H2O (R03220, EC 1.3.3.3). Catalysed by coproporphyrinogen III oxidase: hemF (K9M53_13595).
(9) Protoporphyrinogen IX => Protoporphyrin. Protoporphyrinogen IX + 3 Acceptor <=> Protoporphyrin + 3 Reduced acceptor (R12605, EC 1.3.99.-). Catalysed by protoporphyrinogen IX oxidase: K9M53_13625.
(10) Protoporphyrin <=> Heme. Protoporphyrin + Fe2+ <=> Heme + 2 H+ (R00310, EC 4.98.1.1). Catalysed by protoporphyrin/coproporphyrin ferrochelatase: hemH (K9M53_13620).

## C5 isoprenoid biosynthesis, non-mevalonate pathway (module M00096, complete in this genome)
(1) D-Glyceraldehyde 3-phosphate + Pyruvate <=> 1-Deoxy-D-xylulose 5-phosphate. Pyruvate + D-Glyceraldehyde 3-phosphate <=> 1-Deoxy-D-xylulose 5-phosphate + CO2 (R05636, EC 2.2.1.7). Catalysed by 1-deoxy-D-xylulose-5-phosphate synthase: dxs (K9M53_14595).
(2) 1-Deoxy-D-xylulose 5-phosphate <=> 2-C-Methyl-D-erythritol 4-phosphate. 2-C-Methyl-D-erythritol 4-phosphate + NADP+ <=> 1-Deoxy-D-xylulose 5-phosphate + NADPH + H+ (R05688, EC 1.1.1.267). Catalysed by 1-deoxy-D-xylulose-5-phosphate reductoisomerase: K9M53_11735.
(3) 2-C-Methyl-D-erythritol 4-phosphate <=> 4-(Cytidine 5'-diphospho)-2-C-methyl-D-erythritol. 2-C-Methyl-D-erythritol 4-phosphate + CTP <=> 4-(Cytidine 5'-diphospho)-2-C-methyl-D-erythritol + Diphosphate (R05633, EC 2.7.7.60). Catalysed by 2-C-methyl-D-erythritol 4-phosphate cytidylyltransferase: K9M53_09545.
(4) 4-(Cytidine 5'-diphospho)-2-C-methyl-D-erythritol <=> 2-Phospho-4-(cytidine 5'-diphospho)-2-C-methyl-D-erythritol. 4-(Cytidine 5'-diphospho)-2-C-methyl-D-erythritol + ATP <=> 2-Phospho-4-(cytidine 5'-diphospho)-2-C-methyl-D-erythritol + ADP (R05634, EC 2.7.1.148). Catalysed by 4-diphosphocytidyl-2-C-methyl-D-erythritol kinase: ispE (K9M53_05725).
(5) 2-Phospho-4-(cytidine 5'-diphospho)-2-C-methyl-D-erythritol <=> 2-C-Methyl-D-erythritol 2,4-cyclodiphosphate. 2-Phospho-4-(cytidine 5'-diphospho)-2-C-methyl-D-erythritol <=> 2-C-Methyl-D-erythritol 2,4-cyclodiphosphate + CMP (R05637, EC 4.6.1.12). Catalysed by 2-C-methyl-D-erythritol 2,4-cyclodiphosphate synthase: ispF (K9M53_12555).
(6) 2-C-Methyl-D-erythritol 2,4-cyclodiphosphate <=> 1-Hydroxy-2-methyl-2-butenyl 4-diphosphate. 2-C-Methyl-D-erythritol 2,4-cyclodiphosphate + 2 Reduced ferredoxin <=> 1-Hydroxy-2-methyl-2-butenyl 4-diphosphate + H2O + 2 Oxidized ferredoxin (R08689, EC 1.17.7.1). Catalysed by (E)-4-hydroxy-3-methylbut-2-enyl-diphosphate synthase: ispG (K9M53_14420). Alternatively: 1-Hydroxy-2-methyl-2-butenyl 4-diphosphate + H2O + Oxidized flavodoxin <=> 2-C-Methyl-D-erythritol 2,4-cyclodiphosphate + Reduced flavodoxin (R10859, EC 1.17.7.3). Catalysed by (E)-4-hydroxy-3-methylbut-2-enyl-diphosphate synthase: ispG.
(7) 1-Hydroxy-2-methyl-2-butenyl 4-diphosphate <=> Isopentenyl diphosphate. 1-Hydroxy-2-methyl-2-butenyl 4-diphosphate + 2 Reduced ferredoxin + 2 H+ <=> Isopentenyl diphosphate + 2 Oxidized ferredoxin + H2O (R05884, EC 1.17.7.4). Catalysed by 4-hydroxy-3-methylbut-2-en-1-yl diphosphate reductase: K9M53_10935.
(8) Isopentenyl diphosphate <=> Dimethylallyl diphosphate (R01123, EC 5.3.3.2). Catalysed by isopentenyl-diphosphate Delta-isomerase: idi (K9M53_11635).

## Lysine biosynthesis, DAP aminotransferase pathway, aspartate => lysine (module M00527, complete in this genome)
(1) L-Aspartate <=> 4-Phospho-L-aspartate. ATP + L-Aspartate <=> ADP + 4-Phospho-L-aspartate (R00480, EC 2.7.2.4). Catalysed by aspartate kinase: K9M53_02080, K9M53_12360; bifunctional aspartokinase / homoserine dehydrogenase 1: thrA (K9M53_04900).
(2) 4-Phospho-L-aspartate <=> L-Aspartate 4-semialdehyde. L-Aspartate 4-semialdehyde + Orthophosphate + NADP+ <=> 4-Phospho-L-aspartate + NADPH + H+ (R02291, EC 1.2.1.11). Catalysed by aspartate-semialdehyde dehydrogenase: K9M53_01110.
(3) L-Aspartate 4-semialdehyde <=> (2S,4S)-4-Hydroxy-2,3,4,5-tetrahydrodipicolinate. L-Aspartate 4-semialdehyde + Pyruvate <=> (2S,4S)-4-Hydroxy-2,3,4,5-tetrahydrodipicolinate + H2O (R10147, EC 4.3.3.7). Catalysed by 4-hydroxy-tetrahydrodipicolinate synthase: dapA (K9M53_09405).
(4) (2S,4S)-4-Hydroxy-2,3,4,5-tetrahydrodipicolinate <=> 2,3,4,5-Tetrahydrodipicolinate. 2,3,4,5-Tetrahydrodipicolinate + NAD+ + H2O <=> (2S,4S)-4-Hydroxy-2,3,4,5-tetrahydrodipicolinate + NADH + H+ (R04198, EC 1.17.1.8). Catalysed by 4-hydroxy-tetrahydrodipicolinate reductase: dapB (K9M53_03805). Alternatively: 2,3,4,5-Tetrahydrodipicolinate + NADP+ + H2O <=> (2S,4S)-4-Hydroxy-2,3,4,5-tetrahydrodipicolinate + NADPH + H+ (R04199, EC 1.17.1.8). Catalysed by 4-hydroxy-tetrahydrodipicolinate reductase: dapB.
(5) 2,3,4,5-Tetrahydrodipicolinate <=> LL-2,6-Diaminoheptanedioate. LL-2,6-Diaminoheptanedioate + 2-Oxoglutarate <=> 2,3,4,5-Tetrahydrodipicolinate + L-Glutamate + H2O (R07613, EC 2.6.1.83). Catalysed by LL-diaminopimelate aminotransferase: K9M53_07485.
(6) LL-2,6-Diaminoheptanedioate <=> meso-2,6-Diaminoheptanedioate (R02735, EC 5.1.1.7). Catalysed by diaminopimelate epimerase: dapF (K9M53_08975).
(7) meso-2,6-Diaminoheptanedioate <=> L-Lysine. meso-2,6-Diaminoheptanedioate <=> L-Lysine + CO2 (R00451, EC 4.1.1.20). Catalysed by diaminopimelate decarboxylase: lysA (K9M53_12575).

## Siroheme biosynthesis, glutamyl-tRNA => siroheme (module M00846, complete in this genome)
(1) L-Glutamyl-tRNA(Glu) <=> (S)-4-Amino-5-oxopentanoate. Reaction R04109 (hemA), as in step 2 of module M00121.
(2) (S)-4-Amino-5-oxopentanoate <=> 5-Aminolevulinate. Reaction R02272 (K9M53_13115, hemL), as in step 3 of module M00121.
(3) 5-Aminolevulinate <=> Porphobilinogen. Reaction R00036 (hemB), as in step 4 of module M00121.
(4) Porphobilinogen <=> Hydroxymethylbilane. Reaction R00084 (hemC), as in step 5 of module M00121.
(5) Hydroxymethylbilane <=> Uroporphyrinogen III. Reaction R03165 (K9M53_13605, K9M53_14065), as in step 6 of module M00121.
(6) Uroporphyrinogen III <=> Precorrin 2. 2 S-Adenosyl-L-methionine + Uroporphyrinogen III <=> 2 S-Adenosyl-L-homocysteine + Precorrin 2 (R03194, EC 2.1.1.107). Catalysed by uroporphyrin-III C-methyltransferase / precorrin-2 dehydrogenase / sirohydrochlorin ferrochelatase: cobA (K9M53_04720).
(7) Precorrin 2 <=> Sirohydrochlorin. Precorrin 2 + NAD+ <=> Sirohydrochlorin + NADH + H+ (R03947, EC 1.3.1.76). Catalysed by uroporphyrin-III C-methyltransferase / precorrin-2 dehydrogenase / sirohydrochlorin ferrochelatase: cobA; precorrin-2 dehydrogenase: K9M53_04745.
(8) Sirohydrochlorin <=> Siroheme. Siroheme + 2 H+ <=> Fe2+ + Sirohydrochlorin (R02864, EC 4.99.1.4). Catalysed by uroporphyrin-III C-methyltransferase / precorrin-2 dehydrogenase / sirohydrochlorin ferrochelatase: cobA.

## Tryptophan biosynthesis, chorismate => tryptophan (module M00023, complete in this genome)
(1) Chorismate <=> Anthranilate. Chorismate + Ammonia <=> Anthranilate + Pyruvate + H2O (R00985, EC 4.1.3.27). Catalysed by anthranilate synthase component I: K9M53_09335; anthranilate synthase component II: K9M53_09330. Alternatively: Chorismate + L-Glutamine <=> Anthranilate + Pyruvate + L-Glutamate (R00986, EC 4.1.3.27). Catalysed by anthranilate synthase component I: K9M53_09335; anthranilate synthase component II: K9M53_09330.
(2) Anthranilate <=> N-(5-Phospho-D-ribosyl)anthranilate. N-(5-Phospho-D-ribosyl)anthranilate + Diphosphate <=> Anthranilate + 5-Phospho-alpha-D-ribose 1-diphosphate (R01073, EC 2.4.2.18). Catalysed by anthranilate phosphoribosyltransferase: trpD (K9M53_09325).
(3) N-(5-Phospho-D-ribosyl)anthranilate <=> 1-(2-Carboxyphenylamino)-1-deoxy-D-ribulose 5-phosphate (R03509, EC 5.3.1.24). Catalysed by phosphoribosylanthranilate isomerase: K9M53_09315.
(4) 1-(2-Carboxyphenylamino)-1-deoxy-D-ribulose 5-phosphate <=> Indoleglycerol phosphate. 1-(2-Carboxyphenylamino)-1-deoxy-D-ribulose 5-phosphate <=> Indoleglycerol phosphate + CO2 + H2O (R03508, EC 4.1.1.48). Catalysed by indole-3-glycerol phosphate synthase: trpC (K9M53_09320).
(5) Indoleglycerol phosphate <=> L-Tryptophan. L-Serine + Indoleglycerol phosphate <=> L-Tryptophan + D-Glyceraldehyde 3-phosphate + H2O (R02722, EC 4.2.1.20). Catalysed by tryptophan synthase alpha chain: trpA (K9M53_09285); tryptophan synthase beta chain: trpB (K9M53_09295).

## Threonine biosynthesis, aspartate => homoserine => threonine (module M00018, complete in this genome)
(1) L-Aspartate <=> 4-Phospho-L-aspartate. Reaction R00480 (K9M53_02080, K9M53_12360, thrA), as in step 1 of module M00527.
(2) 4-Phospho-L-aspartate <=> L-Aspartate 4-semialdehyde. Reaction R02291 (K9M53_01110), as in step 2 of module M00527.
(3) L-Aspartate 4-semialdehyde <=> L-Homoserine. L-Homoserine + NAD+ <=> L-Aspartate 4-semialdehyde + NADH + H+ (R01773, EC 1.1.1.3). Catalysed by bifunctional aspartokinase / homoserine dehydrogenase 1: thrA. Alternatively: L-Homoserine + NADP+ <=> L-Aspartate 4-semialdehyde + NADPH + H+ (R01775, EC 1.1.1.3). Catalysed by bifunctional aspartokinase / homoserine dehydrogenase 1: thrA.
(4) L-Homoserine <=> O-Phospho-L-homoserine. ATP + L-Homoserine <=> ADP + O-Phospho-L-homoserine (R01771, EC 2.7.1.39). Catalysed by homoserine kinase: K9M53_04905.
(5) O-Phospho-L-homoserine <=> L-Threonine. O-Phospho-L-homoserine + H2O <=> L-Threonine + Orthophosphate (R01466, EC 4.2.3.1). Catalysed by threonine synthase: thrC (K9M53_04910), thrC (K9M53_15395).

## Lycopene biosynthesis, geranylgeranyl-PP => lycopene (module M00097, complete in this genome)
(1) Geranylgeranyl diphosphate <=> Prephytoene diphosphate. 2 Geranylgeranyl diphosphate <=> Diphosphate + Prephytoene diphosphate (R02065, EC 2.5.1.32). Catalysed by 15-cis-phytoene synthase: K9M53_11665.
(2) Prephytoene diphosphate <=> 15-cis-Phytoene. Prephytoene diphosphate <=> Diphosphate + 15-cis-Phytoene (R04218, EC 2.5.1.32). Catalysed by 15-cis-phytoene synthase: K9M53_11665.
(3) 15-cis-Phytoene <=> 15,9'-dicis-Phytofluene. Reaction R09653. No gene is listed for this step.
(4) 15,9'-dicis-Phytofluene <=> 9,15,9'-tricis-zeta-Carotene. Reaction R09654. No gene is listed for this step.
(5) 9,15,9'-tricis-zeta-Carotene <=> 9,9'-dicis-zeta-Carotene. Reaction R09655. No gene is listed for this step.
(6) 9,9'-dicis-zeta-Carotene <=> 7,9,9'-tricis-Neurosporene. Reaction R09656. No gene is listed for this step.
(7) 7,9,9'-tricis-Neurosporene <=> 7,9,7',9'-tetracis-Lycopene. Reaction R09658. No gene is listed for this step.
(8) 7,9,7',9'-tetracis-Lycopene <=> Lycopene. Reaction R07512. No gene is listed for this step.
(9) From the product of step 2: 15-cis-Phytoene <=> all-trans-Phytofluene. 15-cis-Phytoene + Acceptor <=> all-trans-Phytofluene + Reduced acceptor (R09692, EC 1.3.99.28, 1.3.99.29, 1.3.99.31). Catalysed by phytoene desaturase: K9M53_11670.
(10) all-trans-Phytofluene <=> all-trans-zeta-Carotene. all-trans-Phytofluene + Acceptor <=> all-trans-zeta-Carotene + Reduced acceptor (R04787, EC 1.3.99.28, 1.3.99.29, 1.3.99.31). Catalysed by phytoene desaturase: K9M53_11670.
(11) all-trans-zeta-Carotene <=> all-trans-Neurosporene. all-trans-zeta-Carotene + Reduced acceptor + Oxygen <=> all-trans-Neurosporene + 2 H2O + Acceptor (R04798, EC 1.3.99.26, 1.3.99.28, 1.3.99.31). Catalysed by phytoene desaturase: K9M53_11670.
(12) all-trans-Neurosporene <=> Lycopene. all-trans-Neurosporene + Reduced acceptor + Oxygen <=> Lycopene + Acceptor + 2 H2O (R04800, EC 1.3.99.26, 1.3.99.31). Catalysed by phytoene desaturase: K9M53_11670.

## Leucine biosynthesis, 2-oxoisovalerate => 2-oxoisocaproate (module M00432, complete in this genome)
(1) 3-Methyl-2-oxobutanoic acid + Acetyl-CoA <=> alpha-Isopropylmalate. alpha-Isopropylmalate + CoA <=> Acetyl-CoA + 3-Methyl-2-oxobutanoic acid + H2O (R01213, EC 2.3.3.13). Catalysed by 2-isopropylmalate synthase: K9M53_04810.
(2) alpha-Isopropylmalate <=> (2R,3S)-3-Isopropylmalate. alpha-Isopropylmalate <=> 2-Isopropylmaleate + H2O (R03968, EC 4.2.1.33). Catalysed by 3-isopropylmalate/(R)-2-methylmalate dehydratase large subunit: leuC (K9M53_07220); 3-isopropylmalate/(R)-2-methylmalate dehydratase small subunit: leuD (K9M53_07215). Then: (2R,3S)-3-Isopropylmalate <=> 2-Isopropylmaleate + H2O (R04001, EC 4.2.1.33). Catalysed by 3-isopropylmalate/(R)-2-methylmalate dehydratase large subunit: leuC; 3-isopropylmalate/(R)-2-methylmalate dehydratase small subunit: leuD.
(3) (2R,3S)-3-Isopropylmalate => 4-Methyl-2-oxopentanoate. (2R,3S)-3-Isopropylmalate + NAD+ <=> (2S)-2-Isopropyl-3-oxosuccinate + NADH + H+ (R04426, EC 1.1.1.85). Catalysed by 3-isopropylmalate dehydrogenase: leuB (K9M53_04815), leuB (K9M53_07200). Then: 4-Methyl-2-oxopentanoate + CO2 <=> (2S)-2-Isopropyl-3-oxosuccinate (R01652). Non-enzymatic.

## dTDP-L-Rha biosynthesis, Glc-1P => dTDP-L-Rha (module M00793, complete in this genome)
(1) D-Glucose 1-phosphate <=> dTDP-glucose. dTTP + D-Glucose 1-phosphate <=> Diphosphate + dTDP-glucose (R02328, EC 2.7.7.24). Catalysed by glucose-1-phosphate thymidylyltransferase: rfbA (K9M53_00760), K9M53_02515.
(2) dTDP-glucose <=> dTDP-4-oxo-6-deoxy-D-glucose. dTDP-glucose <=> dTDP-4-oxo-6-deoxy-D-glucose + H2O (R06513, EC 4.2.1.46). Catalysed by dTDP-glucose 4,6-dehydratase: rfbB (K9M53_00765), K9M53_02370.
(3) dTDP-4-oxo-6-deoxy-D-glucose <=> dTDP-4-dehydro-beta-L-rhamnose (R06514, EC 5.1.3.13). Catalysed by dTDP-4-dehydrorhamnose 3,5-epimerase: rfbC (K9M53_02385).
(4) dTDP-4-dehydro-beta-L-rhamnose <=> dTDP-L-rhamnose. dTDP-L-rhamnose + NADP+ <=> dTDP-4-dehydro-beta-L-rhamnose + NADPH + H+ (R02777, EC 1.1.1.133). Catalysed by dTDP-4-dehydrorhamnose reductase: rfbD (K9M53_02390).

## C10-C20 isoprenoid biosynthesis, bacteria (module M00364, complete in this genome)
(1) Dimethylallyl diphosphate + Isopentenyl diphosphate <=> Geranyl diphosphate. Dimethylallyl diphosphate + Isopentenyl diphosphate <=> Diphosphate + Geranyl diphosphate (R01658, EC 2.5.1.1). Catalysed by geranylgeranyl diphosphate synthase, type II: K9M53_08120.
(2) Geranyl diphosphate + Isopentenyl diphosphate <=> trans,trans-Farnesyl diphosphate. Geranyl diphosphate + Isopentenyl diphosphate <=> Diphosphate + trans,trans-Farnesyl diphosphate (R02003, EC 2.5.1.10). Catalysed by geranylgeranyl diphosphate synthase, type II: K9M53_08120.
(3) trans,trans-Farnesyl diphosphate + Isopentenyl diphosphate <=> Geranylgeranyl diphosphate. trans,trans-Farnesyl diphosphate + Isopentenyl diphosphate <=> Diphosphate + Geranylgeranyl diphosphate (R02061, EC 2.5.1.29). Catalysed by geranylgeranyl diphosphate synthase, type II: K9M53_08120.

## Cysteine biosynthesis, serine => cysteine (module M00021, complete in this genome)
(1) L-Serine <=> O-Acetyl-L-serine. L-Serine + Acetyl-CoA <=> O-Acetyl-L-serine + CoA (R00586, EC 2.3.1.30). Catalysed by serine O-acetyltransferase: K9M53_04710.
(2) O-Acetyl-L-serine + Hydrogen sulfide <=> L-Cysteine. O-Acetyl-L-serine + Hydrogen sulfide <=> L-Cysteine + Acetate (R00897, EC 2.5.1.47). Catalysed by cysteine synthase: cysK (K9M53_04715).

## Riboflavin biosynthesis, plants and bacteria, GTP => riboflavin/FMN/FAD (module M00125, partly present)
(1) GTP <=> 2,5-Diamino-6-(5-phospho-D-ribosylamino)pyrimidin-4(3H)-one. GTP + 4 H2O <=> Formate + 2,5-Diamino-6-(5-phospho-D-ribosylamino)pyrimidin-4(3H)-one + 2 Orthophosphate (R00425, EC 3.5.4.25). Catalysed by 3,4-dihydroxy 2-butanone 4-phosphate synthase / GTP cyclohydrolase II: K9M53_03140.
(2) 2,5-Diamino-6-(5-phospho-D-ribosylamino)pyrimidin-4(3H)-one <=> 5-Amino-6-(5'-phosphoribosylamino)uracil. 2,5-Diamino-6-(5-phospho-D-ribosylamino)pyrimidin-4(3H)-one + H2O <=> 5-Amino-6-(5'-phosphoribosylamino)uracil + Ammonia (R03459, EC 3.5.4.26). Catalysed by diaminohydroxyphosphoribosylaminopyrimidine deaminase / 5-amino-6-(5-phosphoribosylamino)uracil reductase: ribD (K9M53_01875).
(3) 5-Amino-6-(5'-phosphoribosylamino)uracil <=> 5-Amino-6-(5'-phospho-D-ribitylamino)uracil. 5-Amino-6-(5'-phospho-D-ribitylamino)uracil + NADP+ <=> 5-Amino-6-(5'-phosphoribosylamino)uracil + NADPH + H+ (R03458, EC 1.1.1.193). Catalysed by diaminohydroxyphosphoribosylaminopyrimidine deaminase / 5-amino-6-(5-phosphoribosylamino)uracil reductase: ribD.
(4) 5-Amino-6-(5'-phospho-D-ribitylamino)uracil <=> 5-Amino-6-(1-D-ribitylamino)uracil. Reaction R07280. No gene is listed for this step.
(5) New starting compound: D-Ribulose 5-phosphate <=> L-3,4-Dihydroxybutan-2-one 4-phosphate. D-Ribulose 5-phosphate <=> L-3,4-Dihydroxybutan-2-one 4-phosphate + Formate (R07281, EC 4.1.99.12). Catalysed by 3,4-dihydroxy 2-butanone 4-phosphate synthase / GTP cyclohydrolase II: K9M53_03140.
(6) 5-Amino-6-(1-D-ribitylamino)uracil + L-3,4-Dihydroxybutan-2-one 4-phosphate <=> 6,7-Dimethyl-8-(D-ribityl)lumazine. 5-Amino-6-(1-D-ribitylamino)uracil + L-3,4-Dihydroxybutan-2-one 4-phosphate <=> 6,7-Dimethyl-8-(D-ribityl)lumazine + 2 H2O + Orthophosphate (R04457, EC 2.5.1.78). Catalysed by 6,7-dimethyl-8-ribityllumazine synthase: ribH (K9M53_09925).
(7) 6,7-Dimethyl-8-(D-ribityl)lumazine <=> Riboflavin. 2 6,7-Dimethyl-8-(D-ribityl)lumazine <=> Riboflavin + 5-Amino-6-(1-D-ribitylamino)uracil (R00066, EC 2.5.1.9). Catalysed by riboflavin synthase: K9M53_07545.
(8) Riboflavin <=> FMN. ATP + Riboflavin <=> ADP + FMN (R00549, EC 2.7.1.26). Catalysed by riboflavin kinase / FMN adenylyltransferase: K9M53_06890.
(9) FMN <=> FAD. ATP + FMN <=> Diphosphate + FAD (R00161, EC 2.7.7.2). Catalysed by riboflavin kinase / FMN adenylyltransferase: K9M53_06890.

## Shikimate pathway, phosphoenolpyruvate + erythrose-4P => chorismate (module M00022, partly present)
(1) Phosphoenolpyruvate + D-Erythrose 4-phosphate <=> 2-Dehydro-3-deoxy-D-arabino-heptonate 7-phosphate. Reaction R01826. No gene is listed for this step.
(2) 2-Dehydro-3-deoxy-D-arabino-heptonate 7-phosphate <=> 3-Dehydroquinate. 2-Dehydro-3-deoxy-D-arabino-heptonate 7-phosphate <=> 3-Dehydroquinate + Orthophosphate (R03083, EC 4.2.3.4). Catalysed by 3-dehydroquinate synthase: aroB (K9M53_07500).
(3) 3-Dehydroquinate <=> 3-Dehydroshikimate. 3-Dehydroquinate <=> 3-Dehydroshikimate + H2O (R03084, EC 4.2.1.10). Catalysed by 3-dehydroquinate dehydratase II: K9M53_04375.
(4) 3-Dehydroshikimate <=> Shikimate. Reaction R02413. No gene is listed for this step.
(5) Shikimate <=> Shikimate 3-phosphate. ATP + Shikimate <=> ADP + Shikimate 3-phosphate (R02412, EC 2.7.1.71). Catalysed by shikimate kinase: K9M53_04380.
(6) Shikimate 3-phosphate <=> 5-O-(1-Carboxyvinyl)-3-phosphoshikimate. Phosphoenolpyruvate + Shikimate 3-phosphate <=> Orthophosphate + 5-O-(1-Carboxyvinyl)-3-phosphoshikimate (R03460, EC 2.5.1.19). Catalysed by 3-phosphoshikimate 1-carboxyvinyltransferase: aroA (K9M53_07505).
(7) 5-O-(1-Carboxyvinyl)-3-phosphoshikimate <=> Chorismate. 5-O-(1-Carboxyvinyl)-3-phosphoshikimate <=> Chorismate + Orthophosphate (R01714, EC 4.2.3.5). Catalysed by chorismate synthase: K9M53_07510.

## Glyoxylate cycle (module M00012, partly present)
(1) Acetyl-CoA + Oxaloacetate <=> Citrate. Citrate + CoA <=> Acetyl-CoA + H2O + Oxaloacetate (R00351, EC 2.3.3.1). Catalysed by citrate synthase: K9M53_12920.
(2) Citrate <=> cis-Aconitate. Citrate <=> cis-Aconitate + H2O (R01325, EC 4.2.1.3). Catalysed by aconitate hydratase A / 2-methylisocitrate dehydratase: K9M53_12240.
(3) cis-Aconitate <=> Isocitrate. Isocitrate <=> cis-Aconitate + H2O (R01900, EC 4.2.1.3). Catalysed by aconitate hydratase A / 2-methylisocitrate dehydratase: K9M53_12240.
(4) Isocitrate <=> Glyoxylate. Reaction R00479. No gene is listed for this step.
(5) Acetyl-CoA + Glyoxylate => (S)-Malate. Reaction R00472 or R00473 then R10612. No gene is listed for this step.
(6) (S)-Malate <=> Oxaloacetate. (S)-Malate + NAD+ <=> Oxaloacetate + NADH + H+ (R00342, EC 1.1.1.37). Catalysed by malate dehydrogenase: K9M53_09870.

## Pantothenate biosynthesis, valine/L-aspartate => pantothenate (module M00119, partly present)
(1) L-Valine <=> 3-Methyl-2-oxobutanoic acid. Reaction R01214 (K9M53_02620, pabC), as in step 5 of module M00019.
(2) 3-Methyl-2-oxobutanoic acid <=> 2-Dehydropantoate. 5,10-Methylenetetrahydrofolate + 3-Methyl-2-oxobutanoic acid + H2O <=> Tetrahydrofolate + 2-Dehydropantoate (R01226, EC 2.1.2.11). Catalysed by 3-methyl-2-oxobutanoate hydroxymethyltransferase: panB (K9M53_06475).
(3) 2-Dehydropantoate <=> (R)-Pantoate. Reaction R02472. No gene is listed for this step.
(4) New starting compound: L-Aspartate <=> beta-Alanine. L-Aspartate <=> beta-Alanine + CO2 (R00489, EC 4.1.1.11). Catalysed by aspartate 1-decarboxylase: K9M53_10755.
(5) (R)-Pantoate + beta-Alanine <=> Pantothenate. ATP + (R)-Pantoate + beta-Alanine <=> AMP + Diphosphate + Pantothenate (R02473, EC 6.3.2.1). Catalysed by pantoate--beta-alanine ligase: panC (K9M53_10750).

## Ornithine-ammonia cycle (module M00978, partly present)
(1) Ammonia <=> L-Glutamine. ATP + L-Glutamate + Ammonia <=> ADP + Orthophosphate + L-Glutamine (R00253, EC 6.3.1.2). Catalysed by glutamine synthetase: K9M53_02945, K9M53_12365, K9M53_12370.
(2) L-Glutamine <=> Carbamoyl phosphate. 2 ATP + L-Glutamine + HCO3- + H2O <=> 2 ADP + Orthophosphate + L-Glutamate + Carbamoyl phosphate (R00575, EC 6.3.5.5). Catalysed by carbamoyl-phosphate synthase large subunit: carB (K9M53_15005); carbamoyl-phosphate synthase small subunit: carA (K9M53_04370).
(3) Carbamoyl phosphate <=> L-Citrulline. Reaction R01398. No gene is listed for this step.
(4) L-Citrulline <=> N-(L-Arginino)succinate. ATP + L-Citrulline + L-Aspartate <=> AMP + Diphosphate + N-(L-Arginino)succinate (R01954, EC 6.3.4.5). Catalysed by argininosuccinate synthase: argG (K9M53_11780).
(5) N-(L-Arginino)succinate <=> L-Arginine. N-(L-Arginino)succinate <=> Fumarate + L-Arginine (R01086, EC 4.3.2.1). Catalysed by argininosuccinate lyase: argH (K9M53_11750).
(6) L-Arginine <=> CO2 + Ammonia. Reaction R13308. No gene is listed for this step.

## Phenylalanine biosynthesis, chorismate => phenylpyruvate => phenylalanine (module M00024, partly present)
(1) Chorismate <=> Prephenate (R01715, EC 5.4.99.5). Catalysed by chorismate mutase: K9M53_07495.
(2) Prephenate <=> Phenylpyruvate. Prephenate <=> Phenylpyruvate + H2O + CO2 (R01373, EC 4.2.1.51). Catalysed by prephenate dehydratase: K9M53_07480.
(3) Phenylpyruvate <=> L-Phenylalanine. L-Phenylalanine + 2-Oxoglutarate <=> Phenylpyruvate + L-Glutamate (R00694, EC 2.6.1.1, 2.6.1.9). Catalysed by aspartate aminotransferase: K9M53_03245, K9M53_07905; histidinol-phosphate aminotransferase: hisC.

## Trehalose biosynthesis, D-glucose-1P => trehalose (module M00565, partly present)
(1) D-Glucose 1-phosphate <=> ADP-glucose. ATP + D-Glucose 1-phosphate <=> Diphosphate + ADP-glucose (R00948, EC 2.7.7.27). Catalysed by glucose-1-phosphate adenylyltransferase: K9M53_07935.
(2) ADP-glucose <=> Amylose. ADP-glucose + Amylose <=> ADP + Amylose (R02421, EC 2.4.1.21). Catalysed by starch synthase: K9M53_07930, K9M53_10745.
(3) Amylose <=> Starch (R02110, EC 2.4.1.18). Catalysed by 1,4-alpha-glucan branching enzyme: glgB (K9M53_07945).
(4) Starch <=> Maltodextrin. Reaction R11261. No gene is listed for this step.
(5) Maltodextrin <=> 1-alpha-D-[(1->4)-alpha-D-Glucosyl](n-1)-alpha-D-glucopyranoside. Reaction R01824. No gene is listed for this step.
(6) 1-alpha-D-[(1->4)-alpha-D-Glucosyl](n-1)-alpha-D-glucopyranoside <=> alpha,alpha-Trehalose. Reaction R11256. No gene is listed for this step.

## Zeaxanthin biosynthesis, lycopene => beta-carotene => zeaxanthin (module M01045, partly present)
(1) Lycopene <=> gamma-Carotene. Reaction R05341. No gene is listed for this step.
(2) gamma-Carotene <=> beta-Carotene. Reaction R03824. No gene is listed for this step.
(3) beta-Carotene <=> beta-Cryptoxanthin. beta-Carotene + 2 Reduced ferredoxin + H+ + Oxygen <=> beta-Cryptoxanthin + 2 Oxidized ferredoxin + H2O (R07558, EC 1.14.15.24). Catalysed by beta-carotene 3-hydroxylase: K9M53_11650.
(4) beta-Cryptoxanthin <=> Zeaxanthin. beta-Cryptoxanthin + 2 Reduced ferredoxin + H+ + Oxygen <=> Zeaxanthin + 2 Oxidized ferredoxin + H2O (R07559, EC 1.14.15.24). Catalysed by beta-carotene 3-hydroxylase: K9M53_11650.

## Further reactions
3-Oxo-OPC8-CoA <=> OPC6-CoA. OPC6-CoA + Acetyl-CoA <=> CoA + 3-Oxo-OPC8-CoA (R07891, EC 2.3.1.16). Catalysed by acetyl-CoA acyltransferase: K9M53_02230.
3-Oxo-OPC6-CoA <=> OPC4-CoA. OPC4-CoA + Acetyl-CoA <=> CoA + 3-Oxo-OPC6-CoA (R07895, EC 2.3.1.16). Catalysed by acetyl-CoA acyltransferase: K9M53_02230.
3-Oxo-OPC4-CoA <=> (+)-7-Isojasmonic acid CoA. (+)-7-Isojasmonic acid CoA + Acetyl-CoA <=> CoA + 3-Oxo-OPC4-CoA (R07899, EC 2.3.1.16). Catalysed by acetyl-CoA acyltransferase: K9M53_02230.
Acetyl-CoA <=> Acetoacetyl-CoA. 2 Acetyl-CoA <=> CoA + Acetoacetyl-CoA (R00238, EC 2.3.1.16, 2.3.1.9). Catalysed by acetyl-CoA C-acetyltransferase: K9M53_06265; acetyl-CoA acyltransferase: K9M53_02230.
trans-Anhydromevalonate 5-phosphate <=> Isopentenyl phosphate. trans-Anhydromevalonate 5-phosphate <=> Isopentenyl phosphate + CO2 (R12895, EC 4.1.1.126). Catalysed by flavin prenyltransferase: K9M53_12900.
1,4-Dihydroxy-2-naphthoyl-CoA <=> 1,4-Dihydroxy-2-naphthoate. 1,4-Dihydroxy-2-naphthoyl-CoA + H2O <=> 1,4-Dihydroxy-2-naphthoate + CoA (R07262, EC 3.1.2.28). Catalysed by 1,4-dihydroxy-2-naphthoyl-CoA hydrolase: K9M53_07295.
Hydrogen peroxide <=> Oxygen. 2 Hydrogen peroxide <=> Oxygen + 2 H2O (R00009, EC 1.11.1.6). Catalysed by catalase: K9M53_05260.
Glycine <=> L-Serine. 5,10-Methylenetetrahydrofolate + Glycine + H2O <=> Tetrahydrofolate + L-Serine (R00945, EC 2.1.2.1). Catalysed by glycine hydroxymethyltransferase: K9M53_02510.
Glycine <=> Ammonia. Glycine + Tetrahydrofolate + NAD+ <=> 5,10-Methylenetetrahydrofolate + Ammonia + CO2 + NADH + H+ (R01221, EC 1.4.1.27). Catalysed by glycine cleavage system P protein (glycine dehydrogenase): gcvP (K9M53_12730); dihydrolipoyl dehydrogenase: lpdA (K9M53_10695); glycine cleavage system T protein (aminomethyltransferase): gcvT (K9M53_00125); glycine cleavage system H protein: gcvH (K9M53_01280).
Demethylmenaquinol <=> Menaquinol. Demethylmenaquinol + S-Adenosyl-L-methionine <=> Menaquinol + S-Adenosyl-L-homocysteine (R09736, EC 2.1.1.163). Catalysed by demethylmenaquinone methyltransferase / 2-methoxy-6-polyprenyl-1,4-benzoquinol methylase: ubiE (K9M53_02115).
4-Hydroxybenzoate + all-trans-Polyprenyl diphosphate <=> 4-Hydroxy-3-polyprenylbenzoate. all-trans-Polyprenyl diphosphate + 4-Hydroxybenzoate <=> 4-Hydroxy-3-polyprenylbenzoate + Diphosphate (R05000, EC 2.5.1.39). Catalysed by 4-hydroxybenzoate polyprenyltransferase: ubiA (K9M53_07730).
4-Hydroxy-3-polyprenylbenzoate <=> 2-Polyprenylphenol. 2-Polyprenylphenol + CO2 <=> 4-Hydroxy-3-polyprenylbenzoate (R04985, EC 4.1.1.98). Catalysed by 4-hydroxy-3-polyprenylbenzoate decarboxylase: K9M53_10020; flavin prenyltransferase: K9M53_12900.
2-Methoxy-6-all-trans-polyprenyl-1,4-benzoquinol <=> 5-Methoxy-2-methyl-3-(all-trans-polyprenyl)benzene-1,4-diol. S-Adenosyl-L-methionine + 2-Methoxy-6-all-trans-polyprenyl-1,4-benzoquinol <=> S-Adenosyl-L-homocysteine + 5-Methoxy-2-methyl-3-(all-trans-polyprenyl)benzene-1,4-diol (R09737, EC 2.1.1.201). Catalysed by demethylmenaquinone methyltransferase / 2-methoxy-6-polyprenyl-1,4-benzoquinol methylase: ubiE.
3,4-Dihydroxy-L-phenylalanine <=> 4,5-seco-Dopa. 3,4-Dihydroxy-L-phenylalanine + Oxygen <=> 4,5-seco-Dopa (R08836, EC 1.13.11.-). Catalysed by 4,5-DOPA dioxygenase extradiol: ygiD (K9M53_07975).
D-Mannose 6-phosphate <=> D-Mannose 1-phosphate (R01818, EC 5.4.2.8). Catalysed by phosphomannomutase: glmM (K9M53_09790).
D-Mannose 1-phosphate <=> GDP-mannose. GTP + D-Mannose 1-phosphate <=> Diphosphate + GDP-mannose (R00885, EC 2.7.7.13). Catalysed by mannose-1-phosphate guanylyltransferase: K9M53_00280.
Anthraniloyl-CoA <=> 2-Methylquinolin-4-ol. Anthraniloyl-CoA + 2 Malonyl-CoA <=> 2-Methylquinolin-4-ol + 3 CO2 + 3 CoA (R12049, EC 2.3.1.-). Catalysed by acyl carrier protein: acpP (K9M53_01205), K9M53_14100.
Indoleglycerol phosphate <=> Indole. Indoleglycerol phosphate <=> Indole + D-Glyceraldehyde 3-phosphate (R02340, EC 4.2.1.20). Catalysed by tryptophan synthase alpha chain: trpA; tryptophan synthase beta chain: trpB.
L-Methionine <=> S-Adenosyl-L-methionine. Orthophosphate + Diphosphate + S-Adenosyl-L-methionine <=> ATP + L-Methionine + H2O (R00177, EC 2.5.1.6). Catalysed by S-adenosylmethionine synthetase: metK (K9M53_10735).
